Pathway: Phenylalanine metabolism - Pantoea sp. X85
KEGG pathway pane00360
Organism: Pantoea sp. X85 (Prokaryotes > Bacteria > Enterobacteria > Pantoea)
Projected from a reference pathway through KEGG orthologs, so not all of it need apply to this organism.
Only part of this genome's gene assignments is listed here.
Class: Metabolism > Amino acid metabolism

## Reactions
  Phenylpyruvate <=> L-Phenylalanine. L-Phenylalanine + 2-Oxoglutarate <=> Phenylpyruvate + L-Glutamate (R00694, EC 2.6.1.57, 2.6.1.9). Catalysed by histidinol-phosphate aminotransferase: hisC (P6287_12250); aromatic-amino-acid transaminase: P6287_01640.
  2-Phenylacetamide => Phenylacetic acid. 2-Phenylacetamide + H2O <=> Phenylacetic acid + Ammonia (R02540, EC 3.5.1.4). Catalysed by amidase: P6287_18855.
  L-Phenylalanine => 2-Phenylacetamide. L-Phenylalanine + Oxygen <=> 2-Phenylacetamide + CO2 (R00698, EC 1.11.1.21). Catalysed by catalase-peroxidase: katG (P6287_04225).
